Pathway: Pyruvate metabolism - Listeria monocytogenes FSL R2-561
KEGG pathway lmg00620
Organism: Listeria monocytogenes FSL R2-561 (Prokaryotes > Bacteria > Bacilli > Listeria)
Genes are placed on KEGG's reference pathway by orthology. The organism may not use every step.
Class: Metabolism > Carbohydrate metabolism

## Pyruvate oxidation, pyruvate => acetyl-CoA (module M00307, complete in this genome)
1) Pyruvate + Thiamin diphosphate => 2-(alpha-Hydroxyethyl)thiamine diphosphate. Pyruvate + Thiamin diphosphate <=> 2-(alpha-Hydroxyethyl)thiamine diphosphate + CO2 (R00014, EC 1.2.4.1). Catalysed by pyruvate dehydrogenase E1 component subunit alpha: LMKG_01870; pyruvate dehydrogenase E1 component subunit beta: LMKG_01869.
2) 2-(alpha-Hydroxyethyl)thiamine diphosphate + Enzyme N6-(lipoyl)lysine <=> [Dihydrolipoyllysine-residue acetyltransferase] S-acetyldihydrolipoyllysine + Thiamin diphosphate (R03270, EC 1.2.4.1). Catalysed by pyruvate dehydrogenase E1 component subunit alpha: LMKG_01870; pyruvate dehydrogenase E1 component subunit beta: LMKG_01869.
3) [Dihydrolipoyllysine-residue acetyltransferase] S-acetyldihydrolipoyllysine <=> Acetyl-CoA + Enzyme N6-(dihydrolipoyl)lysine. Acetyl-CoA + Enzyme N6-(dihydrolipoyl)lysine <=> CoA + [Dihydrolipoyllysine-residue acetyltransferase] S-acetyldihydrolipoyllysine (R02569, EC 2.3.1.12). Catalysed by pyruvate dehydrogenase E2 component (dihydrolipoyllysine-residue acetyltransferase): LMKG_01868.
Alternative to steps 1-3: Pyruvate => Acetyl-CoA. Pyruvate + CoA + NAD+ <=> Acetyl-CoA + CO2 + NADH + H+ (R00209, EC 1.2.1.104). Catalysed by pyruvate dehydrogenase E1 component subunit alpha: LMKG_01870; pyruvate dehydrogenase E1 component subunit beta: LMKG_01869; dihydrolipoyl dehydrogenase: LMKG_01867, LMKG_00847; pyruvate dehydrogenase E2 component (dihydrolipoyllysine-residue acetyltransferase): LMKG_01868. Alternatively: 2 Reduced ferredoxin + Acetyl-CoA + CO2 + 2 H+ <=> 2 Oxidized ferredoxin + Pyruvate + CoA (R01196, EC 1.2.7.1). Catalysed by pyruvate-ferredoxin/flavodoxin oxidoreductase: LMKG_02470. Alternatively: Pyruvate + CoA + Oxidized flavodoxin <=> Acetyl-CoA + CO2 + Reduced flavodoxin (R10866, EC 1.2.8.1). Catalysed by pyruvate-ferredoxin/flavodoxin oxidoreductase: LMKG_02470.
4) Enzyme N6-(dihydrolipoyl)lysine <=> Enzyme N6-(lipoyl)lysine. Enzyme N6-(dihydrolipoyl)lysine + NAD+ <=> Enzyme N6-(lipoyl)lysine + NADH + H+ (R07618, EC 1.8.1.4). Catalysed by dihydrolipoyl dehydrogenase: LMKG_01867, LMKG_00847.

## Phosphate acetyltransferase-acetate kinase pathway, acetyl-CoA => acetate (module M00579, complete in this genome)
1) Acetyl-CoA <=> Acetyl phosphate. Acetyl-CoA + Orthophosphate <=> CoA + Acetyl phosphate (R00230, EC 2.3.1.8). Catalysed by phosphate acetyltransferase: LMKG_00216.
2) Acetyl phosphate <=> Acetate. ATP + Acetate <=> ADP + Acetyl phosphate (R00315, EC 2.7.2.1). Catalysed by acetate kinase: LMKG_01766, LMKG_00624.

## Further reactions
Pyruvate <=> Phosphoenolpyruvate. ATP + Pyruvate + Orthophosphate <=> AMP + Phosphoenolpyruvate + Diphosphate (R00206, EC 2.7.9.1). Catalysed by pyruvate, orthophosphate dikinase: LMKG_00471.
Phosphoenolpyruvate => Pyruvate. ATP + Pyruvate <=> ADP + Phosphoenolpyruvate (R00200, EC 2.7.1.40). Catalysed by pyruvate kinase: LMKG_00638.
Pyruvate => Acetyl phosphate. Pyruvate + Orthophosphate + Oxygen <=> Acetyl phosphate + Hydrogen peroxide + CO2 (R00207, EC 1.2.3.3). Catalysed by pyruvate oxidase: LMKG_01159.
Acetyl phosphate => Acetate. Acetyl phosphate + H2O <=> Acetate + Orthophosphate (R00317, EC 3.6.1.7). Catalysed by acylphosphatase: LMKG_00835.
Acetyl-CoA + Formate <=> Pyruvate. Acetyl-CoA + Formate <=> CoA + Pyruvate (R00212, EC 2.3.1.54). Catalysed by formate C-acetyltransferase: LMKG_00417, LMKG_00809.
Acetate <=> Acetyl adenylate. ATP + Acetate <=> Diphosphate + Acetyl adenylate (R00316, EC 6.2.1.1). Catalysed by acetyl-CoA synthetase: LMKG_02118.
Acetyl adenylate <=> Acetyl-CoA. Acetyl adenylate + CoA <=> AMP + Acetyl-CoA (R00236, EC 6.2.1.1). Catalysed by acetyl-CoA synthetase: LMKG_02118.
Acetyl-CoA => Acetoacetyl-CoA. 2 Acetyl-CoA <=> CoA + Acetoacetyl-CoA (R00238, EC 2.3.1.9). Catalysed by acetyl-CoA C-acetyltransferase: LMKG_00801.
Pyruvate => Oxaloacetate. ATP + Pyruvate + HCO3- <=> ADP + Orthophosphate + Oxaloacetate (R00344, EC 6.4.1.1). Catalysed by pyruvate carboxylase: LMKG_01848.
Acetyl-CoA => Malonyl-CoA. ATP + Acetyl-CoA + HCO3- <=> ADP + Orthophosphate + Malonyl-CoA (R00742, EC 6.4.1.2). Catalysed by acetyl-CoA carboxylase, biotin carboxylase subunit: LMKG_00861; acetyl-CoA carboxylase carboxyl transferase subunit alpha: LMKG_00635; acetyl-CoA carboxylase carboxyl transferase subunit beta: LMKG_00634; acetyl-CoA carboxylase biotin carboxyl carrier protein: LMKG_00862.
Acetyl-CoA <=> Acetate. Acetyl-CoA + Propanoate <=> Acetate + Propanoyl-CoA (R00928, EC 2.8.3.1). Catalysed by propionate CoA-transferase: LMKG_00139.
Acetyl-CoA => alpha-Isopropylmalate. alpha-Isopropylmalate + CoA <=> Acetyl-CoA + 3-Methyl-2-oxobutanoic acid + H2O (R01213, EC 2.3.3.13). Catalysed by 2-isopropylmalate synthase: LMKG_00340.
Phosphoenolpyruvate => Pyruvate. Nucleoside triphosphate + Pyruvate <=> NDP + Phosphoenolpyruvate (R02320, EC 2.7.1.40). Catalysed by pyruvate kinase: LMKG_00638.
(S)-Malate <=> Fumarate. (S)-Malate <=> Fumarate + H2O (R01082, EC 4.2.1.2). Catalysed by fumarate hydratase, class II: LMKG_00082.
(S)-Lactate <=> Pyruvate. (S)-Lactate + NAD+ <=> Pyruvate + NADH + H+ (R00703, EC 1.1.1.27). Catalysed by L-lactate dehydrogenase: LMKG_03146, LMKG_02970, LMKG_00677.
Acetaldehyde <=> Acetyl-CoA. Acetaldehyde + CoA + NAD+ <=> Acetyl-CoA + NADH + H+ (R00228, EC 1.2.1.10). Catalysed by acetaldehyde dehydrogenase (acetylating): LMKG_01752; acetaldehyde dehydrogenase / alcohol dehydrogenase: LMKG_00566.
Ethanol <=> Acetaldehyde. Ethanol + NAD+ <=> Acetaldehyde + NADH + H+ (R00754, EC 1.1.1.1). Catalysed by acetaldehyde dehydrogenase / alcohol dehydrogenase: LMKG_00566.
(R)-S-Lactoylglutathione => (R)-Lactate. (R)-S-Lactoylglutathione + H2O <=> Glutathione + (R)-Lactate (R01736, EC 3.1.2.6). Catalysed by hydroxyacylglutathione hydrolase: LMKG_00144.
Methylglyoxal <=> (S)-Lactaldehyde. (S)-Lactaldehyde + NADP+ <=> Methylglyoxal + NADPH + H+ (R02260, EC 1.1.1.283). Catalysed by methylglyoxal/glyoxal reductase: LMKG_01047.
(R)-S-Lactoylglutathione <=> Methylglyoxal. (R)-S-Lactoylglutathione <=> Glutathione + Methylglyoxal (R02530, EC 4.4.1.5). Catalysed by lactoylglutathione lyase: LMKG_00143, LMKG_01503, LMKG_00470.

## Compounds on the reference map, across all species
Pyruvate; Acetyl-CoA; Acetate; Oxaloacetate; Succinate; Formate; Thiamin diphosphate; Phosphoenolpyruvate; Malonyl-CoA; Acetaldehyde; Fumarate; (S)-Malate; (S)-Lactate; Acetyl phosphate; (R)-Lactate; Acetoacetyl-CoA; (S)-Lactaldehyde; Ethanol; Methylglyoxal; (R)-Lactaldehyde; (R)-2-Hydroxybutane-1,2,4-tricarboxylate; (R)-2-Ethylmalate; alpha-Isopropylmalate; Acetylenedicarboxylate; (R)-S-Lactoylglutathione; 2-Hydroxyethylenedicarboxylate; 2-(alpha-Hydroxyethyl)thiamine diphosphate; Acetyl adenylate; 2-Propylmalate; Enzyme N6-(lipoyl)lysine; Enzyme N6-(dihydrolipoyl)lysine; [Dihydrolipoyllysine-residue acetyltransferase] S-acetyldihydrolipoyllysine

## Modules complete in this genome
Phosphate acetyltransferase-acetate kinase pathway, acetyl-CoA => acetate (M00579)
Pyruvate oxidation, pyruvate => acetyl-CoA (M00307)

## Related pathways
Glycolysis / Gluconeogenesis; Citrate cycle (TCA cycle); Fatty acid biosynthesis; Alanine, aspartate and glutamate metabolism; Glycine, serine and threonine metabolism; Valine, leucine and isoleucine biosynthesis; Lysine biosynthesis; Glyoxylate and dicarboxylate metabolism; Propanoate metabolism; Butanoate metabolism; Nicotinate and nicotinamide metabolism
